Vitamin B6 metabolism - Escherichia coli O157:H7 Xuzhou21 (EHEC)
KEGG pathway elx00750
Organism: Escherichia coli O157:H7 Xuzhou21 (EHEC) (Prokaryotes > Bacteria > Enterobacteria > Escherichia)
Projected from a reference pathway through KEGG orthologs, so not all of it need apply to this organism.
Class: Metabolism > Metabolism of cofactors and vitamins

Pyridoxal phosphate biosynthesis, erythrose-4P => pyridoxal-P (module M00124, complete in this genome):
Step 1: D-Erythrose 4-phosphate <=> 4-Phospho-D-erythronate. D-Erythrose 4-phosphate + NAD+ + H2O <=> 4-Phospho-D-erythronate + NADH + H+ (R01825, EC 1.2.1.72). Catalysed by D-erythrose 4-phosphate dehydrogenase: CDCO157_3549.
Step 2: 4-Phospho-D-erythronate <=> 2-Oxo-3-hydroxy-4-phosphobutanoate. 4-Phospho-D-erythronate + NAD+ <=> 2-Oxo-3-hydroxy-4-phosphobutanoate + NADH + H+ (R04210, EC 1.1.1.290). Catalysed by erythronate-4-phosphate dehydrogenase: CDCO157_2968.
Step 3: 2-Oxo-3-hydroxy-4-phosphobutanoate <=> O-Phospho-4-hydroxy-L-threonine. O-Phospho-4-hydroxy-L-threonine + 2-Oxoglutarate <=> 2-Oxo-3-hydroxy-4-phosphobutanoate + L-Glutamate (R05085, EC 2.6.1.52). Catalysed by phosphoserine aminotransferase: CDCO157_0966.
Step 4: O-Phospho-4-hydroxy-L-threonine => 2-Amino-3-oxo-4-phosphonooxybutyrate. O-Phospho-4-hydroxy-L-threonine + NAD+ <=> 2-Amino-3-oxo-4-phosphonooxybutyrate + NADH + H+ (R05681, EC 1.1.1.262). Catalysed by 4-hydroxythreonine-4-phosphate dehydrogenase: pdxA (CDCO157_0056).
Step 5: 2-Amino-3-oxo-4-phosphonooxybutyrate => 3-Amino-2-oxopropyl phosphate. 2-Amino-3-oxo-4-phosphonooxybutyrate <=> 3-Amino-2-oxopropyl phosphate + CO2 (R07406, EC 1.1.1.262). Catalysed by 4-hydroxythreonine-4-phosphate dehydrogenase: pdxA.
Step 6: 3-Amino-2-oxopropyl phosphate => Pyridoxine phosphate. 3-Amino-2-oxopropyl phosphate + 1-Deoxy-D-xylulose 5-phosphate <=> Pyridoxine phosphate + Orthophosphate + 2 H2O (R05838, EC 2.6.99.2). Catalysed by pyridoxine 5-phosphate synthase: CDCO157_3198.
Step 7: Pyridoxine phosphate => Pyridoxal phosphate. Pyridoxine phosphate + Oxygen <=> Hydrogen peroxide + Pyridoxal phosphate (R00278, EC 1.4.3.5). Catalysed by pyridoxamine 5'-phosphate oxidase: CDCO157_2181.

Further reactions:
O-Phospho-4-hydroxy-L-threonine => 4-Hydroxy-L-threonine. O-Phospho-4-hydroxy-L-threonine + H2O <=> 4-Hydroxy-L-threonine + Orthophosphate (R05086, EC 4.2.3.1). Catalysed by threonine synthase: CDCO157_0004.
Pyridoxine <=> Pyridoxal. Pyridoxine + NADP+ <=> Pyridoxal + NADPH + H+ (R01708, EC 1.1.1.65). Catalysed by pyridoxine 4-dehydrogenase: CDCO157_1852.
Pyridoxal => Pyridoxal phosphate. ATP + Pyridoxal <=> ADP + Pyridoxal phosphate (R00174, EC 2.7.1.35). Catalysed by pyridoxine kinase: CDCO157_2179, pdxK (CDCO157_3055).
Pyridoxal phosphate => Pyridoxal. Pyridoxal phosphate + H2O <=> Pyridoxal + Orthophosphate (R00173, EC 3.1.3.74). Catalysed by pyridoxal phosphatase: CDCO157_0774; sugar-phosphatase / pyridoxal phosphatase: CDCO157_4494.
Pyridoxine <=> Pyridoxal. Pyridoxine + Oxygen <=> Pyridoxal + Hydrogen peroxide (R01711, EC 1.4.3.5). Catalysed by pyridoxamine 5'-phosphate oxidase: CDCO157_2181.
Pyridoxine => Pyridoxine phosphate. ATP + Pyridoxine <=> ADP + Pyridoxine phosphate (R01909, EC 2.7.1.35). Catalysed by pyridoxine kinase: CDCO157_2179, pdxK.
Pyridoxine phosphate => Pyridoxine. Pyridoxine + Orthophosphate <=> Pyridoxine phosphate + H2O (R01911, EC 3.1.3.74). Catalysed by sugar-phosphatase / pyridoxal phosphatase: CDCO157_4494.
Pyridoxamine phosphate => Pyridoxal phosphate. Pyridoxamine phosphate + H2O + Oxygen <=> Pyridoxal phosphate + Ammonia + Hydrogen peroxide (R00277, EC 1.4.3.5). Catalysed by pyridoxamine 5'-phosphate oxidase: CDCO157_2181.
Pyridoxamine <=> Pyridoxal. Pyridoxamine + H2O + Oxygen <=> Pyridoxal + Ammonia + Hydrogen peroxide (R01710, EC 1.4.3.5). Catalysed by pyridoxamine 5'-phosphate oxidase: CDCO157_2181.
Pyridoxamine => Pyridoxamine phosphate. ATP + Pyridoxamine <=> ADP + Pyridoxamine phosphate (R02493, EC 2.7.1.35). Catalysed by pyridoxine kinase: CDCO157_2179, pdxK.

Modules complete in this genome:
Pyridoxal phosphate biosynthesis, erythrose-4P => pyridoxal-P (M00124)
